iCN652 (dxg-9527/mqc): genome-scale metabolic model of Acinetobacter baumannii AYE
File iCN718.xml in the GitHub repository dxg-9527/mqc.

The model has 1016 reactions, 890 metabolites and 709 genes. Metabolites by compartment: cytosol 769, extracellular space 119, periplasm 1, compartment r 1.
The model file names no subsystems; reactions are grouped by the subsystem or pathway that their identifiers have in BiGG, VMH, KEGG or MetaCyc, so a group may be only a fragment of its pathway.

Subsystems (reactions, genes):
- Exchange and demand reactions: 130, 0
- Cofactor and Prosthetic Group Biosynthesis: 93, 78
- Transport: 59, 49
- Reactions with no subsystem: 56, 47
- Nucleotide Salvage Pathway: 55, 25
- Transport, extracellular: 42, 14
- Arginine and proline metabolism: 34, 33
- Alternate Carbon Metabolism: 30, 32
- Cell Envelope Biosynthesis: 24, 21
- Tyrosine, Tryptophan, and Phenylalanine Metabolism: 22, 29
- Glycerophospholipid metabolism: 20, 30
- tRNA charging: 19, 22
- Purine and Pyrimidine Biosynthesis: 17, 17
- Histidine metabolism: 16, 27
- Tyrosine metabolism: 14, 36
- Cysteine Metabolism: 13, 15
- Glycolysis / Gluconeogenesis: 12, 11
- Oxidative Phosphorylation: 12, 34
- Valine, leucine and isoleucine degradation: 12, 26
- Citric Acid Cycle: 11, 16
- Valine, leucine, and isoleucine metabolism: 11, 13
- Threonine and Lysine Metabolism: 11, 15
- Pyruvate metabolism: 10, 16
- Folate Metabolism: 10, 10
- Alanine and Aspartate Metabolism: 10, 14
- Glycine, serine and threonine metabolism: 9, 12
- Methionine Metabolism: 9, 10
- Pentose phosphate pathway: 8, 9
- Lipopolysaccharide Biosynthesis / Recycling: 8, 7
- Fatty Acid Metabolism: 8, 13
- Propanoate metabolism: 7, 18
- Butanoate metabolism: 7, 18
- Nitrogen metabolism: 7, 9
- Phenylalanine metabolism: 7, 22
- Tryptophan metabolism: 7, 14
- Selenoamino acid metabolism: 7, 8
- Anaplerotic Reactions: 6, 6
- Glutamate metabolism: 6, 11
- Folate biosynthesis: 6, 8
- ATP-driven transport: 6, 1
- Membrane Lipid Metabolism: 5, 16
- Phenylalanine, tyrosine and tryptophan biosynthesis: 5, 5
- NAD Metabolism: 5, 7
- Purine metabolism: 4, 5
- beta-Alanine metabolism: 4, 6
- Peptidoglycan biosynthesis: 4, 2
- Lipopolysaccharide biosynthesis: 4, 5
- Glycerolipid metabolism: 4, 4
- Fructose and mannose metabolism: 3, 12
- Methylglyoxal Metabolism: 3, 14
- Purine metabolism (De novo): 3, 4
- Glycine and Serine Metabolism: 3, 6
- aminophosphonate metabolism: 3, 5
- Thiamine metabolism: 3, 3
- Vitamin B6 metabolism: 3, 3
- Pantothenate and CoA biosynthesis: 3, 2
- Porphyrin and chlorophyll metabolism: 3, 3
- Lysine degradation: 3, 3
- Aminosugars metabolism: 2, 2
- Glyoxylate and dicarboxylate metabolism: 2, 1
- Nucleotides: 2, 3
- Nucleotide Metabolism: 2, 1
- Pyrimidine metabolism: 2, 2
- Urea cycle and metabolism of amino groups: 2, 5
- Glutathione metabolism: 2, 3
- Riboflavin metabolism: 2, 3
- Nicotinate and nicotinamide metabolism: 2, 1
- Biotin metabolism: 2, 1
- One carbon pool by folate: 2, 3
- Ubiquinone Biosynthesis: 2, 1
- Cyanoamino acid metabolism: 2, 1
- TCA cycle: 1, 1
- Ascorbate and aldarate metabolism: 1, 4
- Aminosugar metabolism: 1, 1
- Methane metabolism: 1, 1
- Carbohydrate Metabolism: 1, 1
- Central Metabolism: 1, 2
- Inositol Metabolism: 1, 2
- Respiration: 1, 1
- Energy Metabolism: 1, 3
- Terpenoid backbone biosynthesis: 1, 0
- Teichoic acid biosynthesis: 1, 0
- Glyoxylate Metabolism: 1, 1
- IMP Biosynthesis: 1, 1
- Translation: 1, 1
- Lysine biosynthesis: 1, 1
- Glycine, serine, alanine, and threonine metabolism: 1, 2
- 4 hydroxyphenylacetate catabolism: 1, 1
- Amino Acid Metabolism: 1, 1
- UREA CYCLE: 1, 3
- Pyridoxine Metabolism: 1, 1
- Tetrahydrobiopterin: 1, 1
- Ubiquinone and other terpenoid-quinone biosynthesis: 1, 0
- Biomass and maintenance functions: 1, 0
- SUC transport: 1, 0
- 2PG transport: 1, 0
- 3PG transport: 1, 0
- FUM transport: 1, 0
- ICIT transport: 1, 0
- SUCC transport: 1, 0
- NO3 transport: 1, 4
- Transport of unknown mechanism: 1, 1
- DGLU transport: 1, 0
- Transport, Endoplasmic Reticular: 1, 0
- ARG transport: 1, 1
- ORN transport: 1, 1
- Nucleotide sugars metabolism: 1, 2
- Fatty Acid Degradation: 1, 2
- Sulfur metabolism: 1, 1
- Valine, leucine and isoleucine biosynthesis: 1, 2
- D-Glutamine and D-glutamate metabolism: 1, 2
- Vitamin B12 and protoheme metabolism: 1, 1
- MAL transport: 1, 0
- Glycolysis / Gluconeogenesis;Alanine and aspartate metabolism: 1, 2
- Glutamate metabolism;Nitrogen metabolism: 1, 2
- Glycolysis / Gluconeogenesis;Alanine and aspartate metabolism;Glycine, serine and threonine metabolism: 1, 3
- Fatty acid biosynthesis: 1, 8
- Fatty acid biosynthesis             (nonanoic acid; c9:0): 1, 8
- Fatty acid biosynthesis             (decanoic acid; c10:0): 1, 8
- Fatty acid biosynthesis         (undecanoic acid; c11:0): 1, 8
- Fatty acid biosynthesis         (dodecanoic acid; c12:0): 1, 8
- Fatty acid biosynthesis           (tridecanoic acid; c13:0): 1, 8
- Fatty acid biosynthesis       (tetradecanoic acid; c14:0): 1, 8
- Fatty acid biosynthesis     (pentadecanoic acid; c15:0): 1, 8
- Fatty acid biosynthesis     (pentadecenoic acid; c15:1): 1, 8
- Fatty acid biosynthesis      (hexadecanoic acid; c16:0): 1, 8
- Fatty acid biosynthesis      (hexadecenoic acid; c16:1): 1, 8
- Fatty acid biosynthesis     (heptadecanoic acid; c17:0): 1, 8
- Fatty acid biosynthesis     (heptadecenoic acid; c17:1): 1, 8
- Fatty acid biosynthesis      (octadecanoic acid; c18:0): 1, 8
- Fatty acid biosynthesis      (octadecenoic acid; c18:1): 1, 8
- Fatty acid biosynthesis     (nonadecanoic acid; c19:0): 1, 8
- Fatty acid biosynthesis     (nonadecenoic acid; c19:1): 1, 8
- Fatty acid biosynthesis          (eicosanoic acid; c20:0): 1, 8
- Fatty acid metabolism           (decanoic acid; c10:0): 1, 24
- Fatty acid metabolism           (dodecanoic acid; c12:0): 1, 24
- Fatty acid metabolism        (tetradecanoic acid; c14:0): 1, 24
- Fatty acid metabolism      (pentadecanoic acid; c15:0): 1, 24
- Fatty acid metabolism       (hexadecanoic acid; c16:0): 1, 24
- Fatty acid metabolism       (hexadecenoic acid; c16:1): 1, 24
- Fatty acid metabolism       (heptadecanoic acid; c17:0): 1, 24
- Fatty acid metabolism       (heptadecenoic acid; c17:1): 1, 24
- Fatty acid metabolism        (octadecanoic acid; c18:0): 1, 24
- Fatty acid metabolism        (octadecenoic acid; c18:1): 1, 24
- Carbohydrates and related molecules: 1, 0

Biomass reaction BIOMASS: 46 ATP C10H12N5O13P3 + 0.03 Cav c + 0.03 DNA + 0.038 exopolys + 0.02 Lipids c + 0.005 Lps c + 0.027 Peptido + 0.04 Phospholipid c + 0.6 protein + 0.19 RNA => 46 ADP C10H12N5O10P2 + Biomass: total + 46 Phosphate